One subsystem of 1359162.3 (emmamglass/Bacterial_Pathogens_GENRE_Database), a genome-scale metabolic model of Anaplasma phagocytophilum str. Webster: 10 reactions and 7 genes.
The model file names no subsystems; reactions are grouped by the subsystem or pathway that their identifiers have in BiGG, VMH, KEGG or MetaCyc, so a group may be only a fragment of its pathway.
Identifiers like thap:FNC98_15825 are KEGG genes, often of other species, which seem to stand in for this genome's matching genes.

- H2S + O-Acetyl-L-serine => Acetate + L-Cysteine in the cytosol. Cysteine Synthase (EC 2.5.1.47, 2.5.1.65), encoded by thap:FNC98_15825.
- H2S2O3 + O-Acetyl-L-serine <=> Acetate + H+ + L-Selenocysteine in the cytosol. O3-Acetyl-L-serine acetate-lyase (adding hydrogen sulfide) (EC 2.5.1.144, 2.5.1.47), no gene assigned.
- Mercaptopyruvate + L-Glutamate <=> 2-Oxoglutarate + L-Cysteine in the cytosol. CGT (EC 2.6.1.1, 2.6.1.3), encoded by aph:APH_0660.
- L-Cysteate + 2-Oxoglutarate <=> L-Glutamate + 3-Sulfopyruvate in the cytosol. L-Cysteate:2-oxoglutarate aminotransferase (EC 2.6.1.1), encoded by aph:APH_0660.
- 3-Sulfinoalanine + 2-Oxoglutarate <=> 3-Sulfinopyruvate + L-Glutamate in the cytosol. 3-Sulfino-L-Alanine:2-Oxoglutarate Aminotransferase (EC 2.6.1.1), encoded by aph:APH_0660.
- (2R)-3-Sulfolactate + NAD <=> 3-Sulfopyruvate + NADH + H+ in the cytosol. (R)-2-hydroxyacid:NAD+ oxidoreductase (EC 1.1.1.272, 1.1.1.337), encoded by aph:APH_0629.
- 2 GSH + L-Cystine <=> 2 L-Cysteine + Oxidized glutathione in the cytosol. Glutathione:L-Cystine Oxidoreductase (EC 1.8.4.4), no gene assigned.
- Homocysteine + 5-Methyltetrahydrofolate <=> L-Methionine + Tetrahydrofolate in the cytosol. 5-Methyltetrahydrofolate:L-homocysteine S-methyltransferase (EC 2.1.1.13), encoded by daa:AKL17_2636.
- L-Methionine + H2O + ATP => Phosphate + PPi + S-Adenosyl-L-methionine + H+ in the cytosol. Methionine Adenosyltransferase (EC 2.5.1.6), encoded by aph:APH_0058 or aph:APH_0007.
- DNA cytosine + S-Adenosyl-L-methionine <=> DNA 5-methylcytosine + S-Adenosyl-homocysteine + H+ in the cytosol. DNA (cytosine-5-)-methyltransferase (EC 2.1.1.37), encoded by ank:AnaeK_3948.

Subsystem: Cysteine and methionine metabolism